# Sulfur cycle - Lachnospiraceae bacterium oral taxon 500
KEGG pathway lbw01320
Organism: Lachnospiraceae bacterium oral taxon 500 (Prokaryotes > Bacteria > Clostridia > unclassified Lachnospiraceae)
Genes are placed on KEGG's reference pathway by orthology. The organism may not use every step.
Class: Pathway map

Reactions
- Hydrogen sulfide => L-Cysteine. O-Acetyl-L-serine + Hydrogen sulfide <=> L-Cysteine + Acetate (R00897, EC 2.5.1.47). Catalysed by cysteine synthase: cysK (C3V36_11990).

Modules complete in this genome
- Cysteine biosynthesis, serine => cysteine (M00021)
